ecoli_but (nlarusstone/cf_fba): Murein Biosynthesis
Organism: Escherichia coli str. K-12 substr. MG1655
15 reactions and 10 genes.
The model file names no subsystems; reactions are grouped by the subsystem or pathway that their identifiers have in BiGG, VMH, KEGG or MetaCyc, so a group may be only a fragment of its pathway.

- 2 Undecaprenyl-diphospho-N-acetylmuramoyl-(N-acetylglucosamine)-L-ala-D-glu-meso-2,6-diaminopimeloyl-D-ala-D-ala [cytoplasm] -> 2 H+ [cytoplasm] + two linked disacharide pentapeptide murein units (uncrosslinked, middle of chain) [periplasm] + 2 Undecaprenyl diphosphate [cytoplasm]. murein polymerizing transglycosylase, encoded by (mrcA and murJ) or (mrcB and murJ) or (murJ and pbpC).
- two linked disacharide pentapeptide murein units (uncrosslinked, middle of chain) -> D-Alanine + two disacharide linked murein units, pentapeptide crosslinked tetrapeptide (A2pm->D-ala) (middle of chain) in the periplasm. murein crosslinking transpeptidase 1A:(A2pm->D-ala) (periplasm), encoded by ftsI or mrdA or mrcB or mrcA.
- H2O + two disacharide linked murein units, pentapeptide crosslinked tetrapeptide (A2pm->D-ala) (middle of chain) -> D-Alanine + two disacharide linked murein units, tetrapeptide corsslinked tetrapeptide (A2pm->D-ala) (middle of chain) in the periplasm. murein D,D-carboxypeptidase (murein5px4p) (periplasm) (EC 3.4.16.4), encoded by dacA or dacB or dacC or dacD.
- H2O + two disacharide linked murein units, pentapeptide crosslinked tetrapeptide (A2pm->D-ala) (middle of chain) -> D-Alanyl-D-alanine + two disacharide linked murein units, tripeptide crosslinked tetrapeptide (A2pm->D-ala) (middle of chain) in the periplasm. murein L,D-carboxypeptidase (murein5px4p) (periplasm) (EC 3.4.17.13), no gene assigned.
- two linked disacharide pentapeptide murein units (uncrosslinked, middle of chain) -> D-Alanyl-D-alanine + two disacharide linked murein units, pentapeptide corsslinked tripeptide (A2pm->A2pm) (middle of chain) in the periplasm. murein crosslinking transpeptidase 1B:(A2pm->A2pm) (periplasm), encoded by mrcB or mrcA.
- H2O + two disacharide linked murein units, pentapeptide corsslinked tripeptide (A2pm->A2pm) (middle of chain) -> D-Alanyl-D-alanine + two disacharide linked murein units, tripeptide crosslinked tripeptide (A2pm->A2pm) (middle of chain) in the periplasm. murein L,D-carboxypeptidase (murein5px3p) (periplasm) (EC 3.4.17.13), no gene assigned.
- H2O + two linked disacharide pentapeptide murein units (uncrosslinked, middle of chain) -> D-Alanine + two linked disacharide pentapeptide and tetrapeptide murein units (uncrosslinked, middle of chain) in the periplasm. murein D,D-carboxypeptidase (murein5p5p) (periplasm) (EC 3.4.16.4), encoded by dacA or dacB or dacC or dacD.
- H2O + two linked disacharide pentapeptide and tetrapeptide murein units (uncrosslinked, middle of chain) -> D-Alanine + two linked disacharide tetrapeptide murein units (uncrosslinked, middle of chain) in the periplasm. murein D,D-carboxypeptidase (murein5p4p) (periplasm) (EC 3.4.16.4), encoded by dacA or dacB or dacC or dacD.
- H2O + two linked disacharide tetrapeptide murein units (uncrosslinked, middle of chain) -> D-Alanine + two linked disacharide tetrapeptide and tripeptide murein units (uncrosslinked, middle of chain) in the periplasm. murein L,D-carboxypeptidase (murein4p4p) (periplasm) (EC 3.4.17.13), no gene assigned.
- H2O + two linked disacharide tetrapeptide and tripeptide murein units (uncrosslinked, middle of chain) -> D-Alanine + two linked disacharide tripeptide murein units (uncrosslinked, middle of chain) in the periplasm. murein L,D-carboxypeptidase (murein4p3p) (periplasm) (EC 3.4.17.13), no gene assigned.
- H2O + two linked disacharide pentapeptide murein units (uncrosslinked, middle of chain) -> D-Alanyl-D-alanine + two linked disacharide pentapeptide and tripeptide murein units (uncrosslinked, middle of chain) in the periplasm. murein L,D-carboxypeptidase (murein5p5p) (periplasm) (EC 3.4.17.13), no gene assigned.
- H2O + two linked disacharide pentapeptide and tripeptide murein units (uncrosslinked, middle of chain) -> D-Alanine + two linked disacharide tetrapeptide and tripeptide murein units (uncrosslinked, middle of chain) in the periplasm. murein D,D-carboxypeptidase (murein5p3p) (periplasm) (EC 3.4.16.4), encoded by dacA or dacB or dacC or dacD.
- two linked disacharide pentapeptide murein units (uncrosslinked, middle of chain) [periplasm] + Undecaprenyl-diphospho-N-acetylmuramoyl-(N-acetylglucosamine)-L-ala-D-glu-meso-2,6-diaminopimeloyl-D-ala-D-ala [cytoplasm] -> H+ [cytoplasm] + three linked disacharide pentapeptide murein units (uncrosslinked, middle of chain) [periplasm] + Undecaprenyl diphosphate [cytoplasm]. murein polymerizing transglycosylase 2 (three linked units), encoded by (mrcA and murJ) or (mrcB and murJ) or (murJ and pbpC).
- three linked disacharide pentapeptide murein units (uncrosslinked, middle of chain) -> 2 D-Alanine + three disacharide linked murein units (pentapeptide crosslinked tetrapeptide (A2pm->D-ala) tetrapeptide corsslinked tetrapeptide (A2pm->D-ala)) (middle of chain) in the periplasm. murein crosslinking transpeptidase 1A:(A2pm->D-ala) (periplasm), encoded by ftsI or mrdA or mrcA or mrcB.
- H2O + three disacharide linked murein units (pentapeptide crosslinked tetrapeptide (A2pm->D-ala) tetrapeptide corsslinked tetrapeptide (A2pm->D-ala)) (middle of chain) -> D-Alanine + three disacharide linked murein units (tetrapeptide crosslinked tetrapeptide (A2pm->D-ala) & tetrapeptide corsslinked tetrapeptide (A2pm->D-ala)) (middle of chain) in the periplasm. murein D,D-carboxypeptidase (murein5px4px4p) (periplasm) (EC 3.4.16.4), encoded by dacA or dacB or dacC or dacD.